De Novo Triacylglycerol Biosynthesis TG(a-21:0/a-21:0/a-15:0) (SMP0038342, PW039246)

Organism: Homo sapiens
Category: Metabolic

Description
A triglyceride (TG, triacylglycerol, TAG, or triacylglyceride) is an ester derived from glycerol and three fatty acids. Triglycerides are the main constituents of body fat in humans and other animals, as well as vegetable fat. They are also present in the blood to enable the bidirectional transference of adipose fat and blood glucose from the liver, and are a major component of human skin oils. (Wikipedia) De novo biosynthesis of triglycerides is also known as the phosphatidic acid pathway, and it is mainly associated with the liver and adipose tissue. All membrane-localized enzymes are coloured dark green in the image. First, dihydroxyacetone phosphate (or glycerone phosphate) from glycolysis is used by the cytosolic enzyme glycerol-3-phosphate dehydrogenase [NAD(+)] to synthesize sn-glycerol 3-phosphate. Second, the mitochondrial outer membrane enzyme glycerol-3-phosphate acyltransferase esterifies an acyl-group to the sn-1 position of sn-glycerol 3-phosphate to form 1-acyl-sn-glycerol 3-phosphate (lysophosphatidic acid or LPA). The next three steps are localized to the endoplasmic reticulum membrane. The enzyme 1-acyl-sn-glycerol-3-phosphate acyltransferase converts LPA into phosphatidic acid (1,2-diacyl-sn-glycerol 3-phosphate) by esterifying an acyl-group to the sn-2 position of the glycerol backbone. Next, magnesium-dependent phosphatidate phosphatase catalyzes the conversion of phosphatidic acid into diacylglycerol. Last, the enzyme diacylglycerol O-acyltransferase synthesizes triacylglycerol from diacylglycerol and a fatty acyl-CoA.

Proteins
Glycerol-3-phosphate acyltransferase 1, mitochondrial (GPAM, Q9HCL2); Glycerol-3-phosphate dehydrogenase [NAD(+)], cytoplasmic (GPD1, P21695); 1-acyl-sn-glycerol-3-phosphate acyltransferase alpha (AGPAT1, Q99943); Diacylglycerol O-acyltransferase 1 (DGAT1, O75907); Phosphatidate phosphatase LPIN1 (LPIN1, Q14693)

Metabolites
Anteisoheneicosanoyl-CoA; Anteisopentadecanoyl-CoA; Coenzyme A; DG(a-21:0/a-21:0/0:0); Dihydroxyacetone phosphate; Glycerol 3-phosphate; Hydrogen Ion; LPA(a-21:0/0:0); NAD; NADH; PA(a-21:0/a-21:0); Phosphate; TG(a-21:0/a-21:0/a-15:0); Water

Reactions
1. NADH + Dihydroxyacetone phosphate + Hydrogen Ion => NAD + Glycerol 3-phosphate; catalysed by Glycerol-3-phosphate dehydrogenase [NAD(+)], cytoplasmic (GPD1)
2. Anteisoheneicosanoyl-CoA + Glycerol 3-phosphate => Coenzyme A + LPA(a-21:0/0:0); catalysed by Glycerol-3-phosphate acyltransferase 1, mitochondrial (GPAM)
3. Anteisoheneicosanoyl-CoA + LPA(a-21:0/0:0) => Coenzyme A + PA(a-21:0/a-21:0); catalysed by 1-acyl-sn-glycerol-3-phosphate acyltransferase alpha (AGPAT1)
4. Water + PA(a-21:0/a-21:0) => DG(a-21:0/a-21:0/0:0) + Phosphate; catalysed by Phosphatidate phosphatase LPIN1 (LPIN1)
5. Anteisopentadecanoyl-CoA + DG(a-21:0/a-21:0/0:0) => Coenzyme A + TG(a-21:0/a-21:0/a-15:0); catalysed by Diacylglycerol O-acyltransferase 1 (DGAT1)

Linked pathways
Glycolysis via Dihydroxyacetone phosphate

References
PMID 18238778, PMID 21873652, PMID 16214399, PMID 8944226, PMID 24549054, PMID 7772607, PMID 14702039, PMID 17974005